One subsystem of 1549812.0 (lanl/friendlyNets), a genome-scale metabolic model of Massilia sp. BSC265: 6 reactions and 5 genes.
The model file names no subsystems; reactions are grouped by the subsystem or pathway that their identifiers have in BiGG, VMH, KEGG or MetaCyc, so a group may be only a fragment of its pathway.

1. ATP:D-fructose-6-phosphate 1-phosphotransferase, EC 2.7.1.11
   D-fructose-6-phosphate + ATP -> D-fructose-1,6-bisphosphate + ADP + H+  (cytosol)
   Genes: KFI08288.1

2. D-Fructose-1,6-bisphosphate 1-phosphohydrolase, EC 3.1.3.11
   H2O + D-fructose-1,6-bisphosphate -> Phosphate + D-fructose-6-phosphate  (cytosol)
   Genes: KFI08550.1

3. D-fructose-1,6-bisphosphate D-glyceraldehyde-3-phosphate-lyase (glycerone-phosphate-forming), EC 4.1.2.13
   D-fructose-1,6-bisphosphate <-> Glycerone-phosphate + Glyceraldehyde3-phosphate  (cytosol)
   Genes: KFI06019.1

4. S-(hydroxymethyl)glutathione dehydrogenase, EC 1.-.-.-, 1.1.1.284
   S-(Hydroxymethyl)glutathione + NAD <-> S-Formylglutathione + NADH + H+  (cytosol)
   Genes: KFI07390.1

5. S-Formylglutathione hydrolase, EC 3.1.2.12
   H2O + S-Formylglutathione <-> GSH + Formate + H+  (cytosol)
   Genes: KFI08142.1

6. S-(hydroxymethyl)glutathione synthase, EC 4.4.1.22
   Formaldehyde + GSH <-> S-(Hydroxymethyl)glutathione  (cytosol)

Subsystem: Methane metabolism